KBase model GCF_000265385.1: Peptidoglycan biosynthesis
Organism: Aequorivita sublithincola DSM 14238
5 reactions and 4 genes.
The model file names no subsystems; reactions are grouped by the subsystem or pathway that their identifiers have in BiGG, VMH, KEGG or MetaCyc, so a group may be only a fragment of its pathway.

reaction | equation | compartment | EC | gene rule | PMID
rxn03901_c0: Undecaprenyl-diphosphate phosphohydrolase | H2O + Bactoprenyl diphosphate → Phosphate + 2 H+ + Undecaprenylphosphate | cytosol | 3.6.1.27 | AEQSU_RS07010 | -
rxn03903_c0: UDPMurAc(oyl-L-Ala-D-gamma-Glu-L-Lys-D-Ala-D-Ala):undecaprenyl-phosphate phospho-N-acetylmuramoyl-pentapeptide-transferase | Undecaprenylphosphate + UDPMurAc(oyl-L-Ala-D-gamma-Glu-L-Lys-D-Ala-D-Ala) ⇌ UMP + MurAc(oyl-L-Ala-D-gamma-Glu-L-Lys-D-Ala-D-Ala)-diphospho- undecaprenol | cytosol | 2.7.8.13 | AEQSU_RS09290 | -
rxn03904_c0: UDP-N-acetylmuramoyl-L-alanyl-gamma-D-glutamyl-meso-2,6-diaminopimeloyl-D-alanyl-D-alanine:undecaprenyl-phosphate phospho-N-acetylmuramoyl-pentapeptide-transferase | Undecaprenylphosphate + UDP-N-acetylmuramoyl-L-alanyl-D-glutamyl-6-carboxy-L-lysyl-D-alanyl- D-alanine ⇌ UMP + Undecaprenyl-diphospho-N-acetylmuramoyl-L-alanyl-D-glutamyl-meso-2-6-diaminopimeloyl-D-alanyl-D-alanine | cytosol | 2.7.8.13 | AEQSU_RS09290 | -
rxn03408_c0: UDP-N-acetyl-D-glucosamine:undecaprenyl-diphospho-N-acetylmuramoyl-L-alanyl-gamma-D-glutamyl-meso-2,6-diaminopimeloyl-D-alanyl-D-alanine 4-beta-N-acetylglucosaminlytransferase | UDP-N-acetylglucosamine + Undecaprenyl-diphospho-N-acetylmuramoyl-L-alanyl-D-glutamyl-meso-2-6-diaminopimeloyl-D-alanyl-D-alanine ⇌ UDP + Undecaprenyl-diphospho-N-acetylmuramoyl--N-acetylglucosamine-L-ala-D-glu-meso-2-6-diaminopimeloyl-D-ala-D-ala | cytosol | 2.4.1.227 | AEQSU_RS09305 and AEQSU_RS07790 | -
rxn03933_c0: UDP-N-acetyl-D-glucosamine:N-acetyl-alpha-D-muramyl(oyl-L-Ala-gamma-D-Glu-L-Lys-D-Ala-D-Ala)-diphosphoundecaprenol 4-beta-N-acetylglucosaminlytransferase | UDP-N-acetylglucosamine + MurAc(oyl-L-Ala-D-gamma-Glu-L-Lys-D-Ala-D-Ala)-diphospho- undecaprenol ⇌ UDP + Undecaprenyl-diphospho-N-acetylmuramoyl-(N-acetylglucosamine)-L-alanyl-gamma-D-glutamyl-L-lysyl-D-alanyl-D-alanine | cytosol | 2.4.1.227 | AEQSU_RS09305 and AEQSU_RS07790 | -